GCA_001025215.1 (dienerlab/2026_strain_course): (S)-lactate fermentation to propanoate, acetate and hydrogen
Organism: an organism or community that the file does not name
15 reactions and 7 genes.

1. ATP:acetate phosphotransferase (rxn00225_c0), EC 2.7.2.1
   ATP + Acetate ⇌ ADP + Acetylphosphate  (cytosol)
   Genes: AP012330_1_569 or AP012330_1_776

2. acetyl-CoA:phosphate acetyltransferase (rxn00173_c0), EC 2.3.1.8
   Phosphate + Acetyl-CoA ⇌ CoA + Acetylphosphate  (cytosol)
   Genes: AP012330_1_775

3. (S)-Lactate:NAD+ oxidoreductase (rxn00499_c0), EC 1.1.1.27
   NAD + L-Lactate ⇌ H+ + Pyruvate + NADH  (cytosol)
   Genes: AP012330_1_12 or AP012330_1_1276

4. Acetyl-CoA:formate C-acetyltransferase (rxn00157_c0), EC 2.3.1.54
   Pyruvate + CoA → Acetyl-CoA + Formate  (cytosol)
   Genes: AP012330_1_1104

5. (S)-malate hydro-lyase (fumarate-forming) (rxn00799_c0), EC 4.2.1.2
   L-Malate ⇌ H2O + Fumarate  (cytosol)

6. fumarate reductase (rxn08527_c0), EC 1.3.5.1
   Fumarate + Menaquinol 8 → Succinate + Menaquinone 8  (cytosol)
   Genes: AP012330_1_652

7. fumarate reductase complex (i.e. FRD, involved in anaerobic respiration, repressed in aerobic respiration) (rxn09272_c0), EC 1.3.5.1
   Succinate + Ubiquinone-8 → Fumarate + Ubiquinol-8  (cytosol)
   Genes: AP012330_1_652

8. fumarate reductase (rxn08528_c0), EC 1.3.5.1
   Fumarate + 2-Demethylmenaquinol 8 → Succinate + 2-Demethylmenaquinone 8  (cytosol)
   Genes: AP012330_1_652

9. Succinic dehydrogenase (rxn09417_c0), EC 1.3.5.1
   Succinate + Ubiquinone-6 → Fumarate + Ubiquinol-6  (cytosol)
   Genes: AP012330_1_652

10. fumarate reductase (rxn10619_c0), EC 1.3.5.1
   Fumarate + Menaquinol6 → Succinate + Menaquinone6  (cytosol)
   Genes: AP012330_1_652

11. succinate dehydrogenase (menaquinol 7:0 proton) (rxn13706_c0), EC 1.3.5.1
   Fumarate [cytosol] + mql7 [extracellular space] ⇌ Succinate [cytosol] + Menaquinone 7 [extracellular space]
   Genes: AP012330_1_652

12. succinate dehydrogenase (methylmenaquinol 7: 0proton) (rxn13707_c0), EC 1.3.5.1
   Fumarate [cytosol] + methymenaquinol 7 [extracellular space] → Succinate [cytosol] + methylmenaquinone 7 [extracellular space]
   Genes: AP012330_1_652

13. ATP:propanoate phosphotransferase (rxn00985_c0), EC 2.7.2.15, 2.7.2.1
   ATP + Propionate ⇌ ADP + Propionyl phosphate  (cytosol)
   Genes: AP012330_1_569 or AP012330_1_776

14. 3-Mercaptolactate:NAD+ oxidoreductase (rxn02228_c0), EC 1.1.1.27
   NAD + 3-Mercaptolactate ⇌ H+ + NADH + Mercaptopyruvate  (cytosol)
   Genes: AP012330_1_12 or AP012330_1_1276

15. propanoyl-CoA:formate C-propanoyltransferase (rxn04794_c0), EC 2.3.1.54
   CoA + 2-Oxobutyrate → Formate + Propionyl-CoA  (cytosol)
   Genes: AP012330_1_1104

Genes: AP012330_1_1104, AP012330_1_775, AP012330_1_569, AP012330_1_776, AP012330_1_12, AP012330_1_1276, AP012330_1_652